Alanine, aspartate and glutamate metabolism in an organism or community that the file does not name
Subsystem of Model Exported from COBRA Toolbox (emilpaulitz/PCM), a genome-scale metabolic model of an organism or community that the file does not name. It holds 40 reactions and 16 genes.

1. N6-(1,2-dicarboxyethyl)AMP AMP-lyase (fumarate-forming), EC 4.3.2.2
   adenylo-succinate => Adenosine 5-monophosphate + Fumarate  (chloroplast)
   Genes: ATAre_2_1G41260

2. 2-(Nomega-L-arginino)succinate arginine-lyase (fumarate-forming) (reversible), EC 4.3.2.1
   L-Arginine + 2 H+, proton + Fumarate => N-(L-Arginino)succinate  (chloroplast)
   Genes: ATAre_2_5G19150

3. 2-(Nomega-L-arginino)succinate arginine-lyase (fumarate-forming), EC 4.3.2.1
   N-(L-Arginino)succinate => L-Arginine + 2 H+, proton + Fumarate  (chloroplast)
   Genes: ATAre_2_5G19150

4. L-glutamate:NAD+ oxidoreductase (transaminating), EC 1.4.1.14
   NADH + alpha-Ketoglutarate, 2-Oxoglutarate + Glutamine + H+, proton => 2 Glutamate + NAD+  (chloroplast)
   Genes: ATAre_2_5G51770

5. L-glutamate:NAD+ oxidoreductase (deaminating)
   H2O, water + Glutamate + NAD+ => NADH + alpha-Ketoglutarate, 2-Oxoglutarate + H+, proton + Ammonia  (chloroplast)
   Genes: ATAre_2_5G51770
   Note: Imported from aragem model, gpr from Uniprot

6. L-glutamate:NADP+ oxidoreductase (transaminating), EC 1.4.1.13
   NADPH + alpha-Ketoglutarate, 2-Oxoglutarate + Glutamine + H+, proton => NADP+ + 2 Glutamate  (chloroplast)
   Genes: ATAre_2_5G51770

7. L-glutamate 1-carboxy-lyase (4-aminobutanoate-forming)
   Glutamate + H+, proton => 4-Aminobutanoate + CO2, carbon dioxide  (chloroplast)
   Note: Evidence and GPR from Uniprot or BRENDA

8. 4-aminobutanoate:2-oxoglutarate aminotransferase
   alpha-Ketoglutarate, 2-Oxoglutarate + H+, proton + 4-Aminobutanoate => Glutamate + Succinate semialdehyde  (chloroplast)
   Note: Evidence and GPR from Uniprot or BRENDA

9. L-Aspartate:2-oxoglutarate aminotransferase (reversible), EC 2.6.1.1
   Glutamate + Oxaloacetate => alpha-Ketoglutarate, 2-Oxoglutarate + Aspartate  (chloroplast)
   Genes: ATAre_2_2G21970

10. L-glutamate:NAD+ oxidoreductase (deaminating) (reversible)
   NADH + alpha-Ketoglutarate, 2-Oxoglutarate + H+, proton + Ammonia => H2O, water + Glutamate + NAD+  (chloroplast)
   Genes: ATAre_2_5G51770
   Note: Imported from aragem model, gpr from Uniprot

11. carbon-dioxide:ammonia ligase (ADP-forming,carbamate-phosphorylating)
   H2O, water + 2 Adenosine 5-triphosphate + CO2, carbon dioxide + Ammonia => 2 Adenosine 5-diphosphate + Orthophosphate + 3 H+, proton + Carbamoyl phosphate  (chloroplast)
   Genes: ATAre_2_1G36470
   Note: Imported from aragem model, gpr from Uniprot

12. aspartate racemase
   Aspartate + H+, proton => D-Aspartate  (chloroplast)
   Note: Evidence and GPR from Uniprot or BRENDA

13. L-glutamine:D-fructose-6-phosphate isomerase (deaminating); (reversible)
   Glutamate + H+, proton + D-Glucosamine 6-phosphate => Glutamine + D-Fructose 6-phosphate  (chloroplast)
   Note: Evidence and GPR from Uniprot or BRENDA

14. L-glutamine amidohydrolase, EC 1.4.7.1, 2.6.1.85, 6.3.4.2, 6.3.5.5
   H2O, water + Glutamine => Glutamate + Ammonia  (chloroplast)
   Genes: ATAre_2_2G28020

15. L-Aspartate:2-oxoglutarate aminotransferase (reversible), EC 2.6.1.1
   Glutamate + Oxaloacetate => alpha-Ketoglutarate, 2-Oxoglutarate + Aspartate  (chloroplast)
   Genes: ATAre_2_4G38760

16. L-Aspartate:2-oxoglutarate aminotransferase, EC 2.6.1.1
   alpha-Ketoglutarate, 2-Oxoglutarate + Aspartate => Glutamate + Oxaloacetate  (chloroplast)
   Genes: ATAre_2_2G21970

17. 5-phosphoribosylamine:diphosphate phospho-alpha-D-ribosyltransferase (glutamate-amidating), EC 2.4.2.14
   Diphosphate, Pyrophosphate + Glutamate + 5-phospho-beta-D-ribosylaminium => H2O, water + Glutamine + 5-Phosphoribosyl 1-pyrophosphate  (chloroplast)
   Genes: ATAre_2_2G16700

18. L-glutamine amidohydrolase, EC 1.4.7.1, 2.6.1.85, 6.3.4.2, 6.3.5.5
   H2O, water + Glutamine => Glutamate + Ammonia  (chloroplast)
   Genes: ATAre_2_2G40050

19. 5-phosphoribosylamine:diphosphate phospho-alpha-D-ribosyltransferase (glutamate-amidating), EC 2.4.2.14
   Diphosphate, Pyrophosphate + Glutamate + 5-phospho-beta-D-ribosylaminium => H2O, water + Glutamine + 5-Phosphoribosyl 1-pyrophosphate  (chloroplast)
   Genes: ATAre_2_4G41690

20. L-glutamine amidohydrolase, EC 1.4.7.1, 2.6.1.85, 6.3.4.2, 6.3.5.5
   H2O, water + Glutamine => Glutamate + Ammonia  (chloroplast)
   Genes: ATAre_2_5G13040

21. 5-phosphoribosylamine:diphosphate phospho-alpha-D-ribosyltransferase (glutamate-amidating), EC 2.4.2.14
   Diphosphate, Pyrophosphate + Glutamate + 5-phospho-beta-D-ribosylaminium => H2O, water + Glutamine + 5-Phosphoribosyl 1-pyrophosphate  (chloroplast)
   Genes: ATAre_2_4G45700

22. L-glutamine amidohydrolase, EC 1.4.7.1, 2.6.1.85, 6.3.4.2, 6.3.5.5
   H2O, water + Glutamine => Glutamate + Ammonia  (chloroplast)
   Genes: ATAre_2_5G51770

23. 4-aminobutanoate:2-oxoglutarate aminotransferase (reversible)
   Glutamate + Succinate semialdehyde => alpha-Ketoglutarate, 2-Oxoglutarate + H+, proton + 4-Aminobutanoate  (chloroplast)
   Note: Evidence and GPR from Uniprot or BRENDA

24. L-Aspartate:2-oxoglutarate aminotransferase, EC 2.6.1.1
   alpha-Ketoglutarate, 2-Oxoglutarate + Aspartate => Glutamate + Oxaloacetate  (chloroplast)
   Genes: ATAre_2_4G38760

25. Asp aminotransferase, EC 2.6.1.12
   Oxaloacetate + L-Alanine => Pyruvate + Aspartate  (chloroplast)
   Genes: ATAre_2_2G21970

26. Asp aminotransferase (reversible), EC 2.6.1.12
   Pyruvate + Aspartate => Oxaloacetate + L-Alanine  (chloroplast)
   Genes: ATAre_2_2G21970

27. Asp aminotransferase, EC 2.6.1.12
   Oxaloacetate + L-Alanine => Pyruvate + Aspartate  (chloroplast)
   Genes: ATAre_2_4G38760

28. Asp aminotransferase (reversible), EC 2.6.1.12
   Pyruvate + Aspartate => Oxaloacetate + L-Alanine  (chloroplast)
   Genes: ATAre_2_4G38760

29. L-Aspartic acid:oxygen oxidoreductase (deaminating), EC 1.4.3.16
   H2O, water + O2, oxygen + Aspartate => Hydrogen peroxide + Oxaloacetate + Ammonia  (chloroplast)
   Genes: ATAre_2_5G22490

30. L-aspartate:L-glutamine amido-ligase (AMP-forming), EC 6.3.5.4
   H2O, water + Adenosine 5-triphosphate + Aspartate + Glutamine => Adenosine 5-monophosphate + Diphosphate, Pyrophosphate + Glutamate + H+, proton + L-Asparagine  (chloroplast)

31. L-asparagine amidohydrolase
   H2O, water + L-Asparagine => Aspartate + Ammonia  (chloroplast)
   Note: Evidence and GPR from Uniprot or BRENDA

32. L-Citrulline:L-aspartate ligase (AMP-forming), EC 6.3.4.5
   Adenosine 5-triphosphate + Aspartate + L-Citrulline => Adenosine 5-monophosphate + Diphosphate, Pyrophosphate + N-(L-Arginino)succinate  (chloroplast)
   Genes: ATAre_2_4G31660

33. 2-oxoglutaramate amidohydrolase
   H2O, water + 2-Oxoglutaramate => alpha-Ketoglutarate, 2-Oxoglutarate + H+, proton + Ammonia  (chloroplast)
   Genes: ATAre_2_5G20200
   Note: Imported from aragem model, gpr from Uniprot

34. 2-oxosuccinamate amidohydrolase
   H2O, water + 2-Oxosuccinamate => Oxaloacetate + H+, proton + Ammonia  (chloroplast)
   Genes: ATAre_2_5G20200
   Note: Imported from aragem model, gpr from Uniprot

35. succinate-semialdehyde:NAD+ oxidoreductase
   H2O, water + Succinate semialdehyde + NAD+ => NADH + Succinate + H+, proton  (chloroplast)
   Note: Evidence and GPR from Uniprot or BRENDA

36. 5-phosphoribosylamine:diphosphate phospho-alpha-D-ribosyltransferase (glutamate-amidating) (reversible), EC 2.4.2.14
   H2O, water + Glutamine + 5-Phosphoribosyl 1-pyrophosphate => Diphosphate, Pyrophosphate + Glutamate + 5-phospho-beta-D-ribosylaminium  (chloroplast)
   Genes: ATAre_2_2G16700

37. 5-phosphoribosylamine:diphosphate phospho-alpha-D-ribosyltransferase (glutamate-amidating) (reversible), EC 2.4.2.14
   H2O, water + Glutamine + 5-Phosphoribosyl 1-pyrophosphate => Diphosphate, Pyrophosphate + Glutamate + 5-phospho-beta-D-ribosylaminium  (chloroplast)
   Genes: ATAre_2_4G41690

38. 5-phosphoribosylamine:diphosphate phospho-alpha-D-ribosyltransferase (glutamate-amidating) (reversible), EC 2.4.2.14
   H2O, water + Glutamine + 5-Phosphoribosyl 1-pyrophosphate => Diphosphate, Pyrophosphate + Glutamate + 5-phospho-beta-D-ribosylaminium  (chloroplast)
   Genes: ATAre_2_4G45700

39. L-glutamine:D-fructose-6-phosphate isomerase (deaminating);
   Glutamine + D-Fructose 6-phosphate => Glutamate + H+, proton + D-Glucosamine 6-phosphate  (chloroplast)
   Note: Evidence and GPR from Uniprot or BRENDA

40. N6-(1,2-dicarboxyethyl)AMP AMP-lyase (fumarate-forming), EC 4.3.2.2
   adenylo-succinate => Adenosine 5-monophosphate + Fumarate  (chloroplast)
   Genes: ATAre_2_4G25890